AGORA2 Lactobacillus rhamnosus LMS2 1: Pentose and glucuronate interconversions
Organism: Lactobacillus rhamnosus LMS2 1
11 reactions and 13 genes.
Reactions are grouped by the subsystem they have in other AGORA2 strains.

1. arabinose-5-phosphate isomerase (A5PISO), EC 5.3.1.13
   D-ribulose 5-phosphate(2-) ⇌ D-Arabinose 5-phosphate  (cytoplasm)
   Genes: 525361.3.peg.2014
   MetaNetX MNXR300

2. L-arabinitol:NADP oxidoreductase (ABTOXy), EC 1.1.1.21
   L-arabinitol + Nicotinamide adenine dinucleotide phosphate ⇌ L-arabinose + proton + Nicotinamide adenine dinucleotide phosphate - reduced  (cytoplasm)
   Genes: 525361.3.peg.1311 or 525361.3.peg.1855 or 525361.3.peg.2078
   MetaNetX MNXR757

3. glucuronate isomerase (D-glucuronate) (GUI1), EC 5.3.1.12
   D-glucuronate ⇌ D-Fructuronate  (cytoplasm)
   Genes: 525361.3.peg.1619
   MetaNetX MNXR2849

4. Mannonate oxidoreductase (MANAO), EC 1.1.1.57
   D-Mannonate + Nicotinamide adenine dinucleotide ⇌ D-Fructuronate + proton + Nicotinamide adenine dinucleotide - reduced  (cytoplasm)
   Genes: 525361.3.peg.1617
   MetaNetX MNXR3421

5. glucuronate isomerase (D-galacturonate) (GUI2), EC 5.3.1.12
   D-Galacturonate ⇌ D-Tagaturonate  (cytoplasm)
   Genes: 525361.3.peg.1619
   MetaNetX MNXR84894

6. D-mannonate hydrolyase (MNNH), EC 4.2.1.8
   D-Mannonate → 2-Dehydro-3-deoxy-D-gluconate + Water  (cytoplasm)
   Genes: 525361.3.peg.1618
   MetaNetX MNXR3617

7. 2-dehydro-3-deoxygluconokinase (DDGLK), EC 2.7.1.178, 2.7.1.45
   2-Dehydro-3-deoxy-D-gluconate + ATP → 2-Dehydro-3-deoxy-D-gluconate 6-phosphate + ADP + proton  (cytoplasm)
   Genes: 525361.3.peg.1158 or 525361.3.peg.1613 or 525361.3.peg.1620

8. L-ribulose-5-phosphate 3-epimerase (RB5PE)
   L-Ribulose 5-phosphate ⇌ L-Xylulose 5-phosphate  (cytoplasm)
   Genes: 525361.3.605_38.peg
   MetaNetX MNXR5347

9. L-ribulose-phosphate 4-epimerase (RBP4E), EC 5.1.3.4
   L-Ribulose 5-phosphate ⇌ D-xylulose 5-phosphate(2-)  (cytoplasm)
   Genes: 525361.3.peg.1123
   MetaNetX MNXR4588

10. Rhamnulokinase (RMK2), EC 2.7.1.5
   ATP + L-xylulose ⇌ ADP + proton + L-Xylulose 1-phosphate  (cytoplasm)
   Genes: 525361.3.peg.1180
   MetaNetX MNXR73818

11. UDPglucoseNAD+ oxidoreductase (UDPGDr), EC 1.1.1.22
   Water + 2 Nicotinamide adenine dinucleotide + UDPglucose ⇌ 3 proton + 2 Nicotinamide adenine dinucleotide - reduced + UDP-D-glucuronate  (cytoplasm)
   MetaNetX MNXR70030